S1SBMLmodel (Ilchaffurin/Cobrapy_analysis_internship): Carnitine shuttle
Organism: Homo sapiens
6 reactions and 12 genes.

1. FACOAL160i ATP + Hexadecanoic acid + CoA --> AMP + Palmitoyl-CoA + Diphosphate (FACOAL160i), EC 6.2.1.3
   ATP + CoA + Hexadecanoic acid => AMP + Diphosphate + Palmitoyl-CoA  (cytosol)
   Genes: ACSL1 or ACSL3 or ACSL4 or ACSBG1 or ACSL6 or ACSL5 or ACSBG2

2. C160CPT1 Palmitoyl-CoA + L-Carnitine --> CoA + L-Palmitoylcarnitine (C160CPT1), EC 2.3.1.21
   Palmitoyl-CoA + L-Carnitine <=> CoA + L-Palmitoylcarnitine  (cytosol)
   Genes: CPT1B

3. r2435 carnitine carrier - Carnitine out, acyl carnitine in (r2435)
   L-Carnitine [mitochondrion] + L-Palmitoylcarnitine [cytosol] <=> L-Carnitine [cytosol] + L-Palmitoylcarnitine [mitochondrion]
   Genes: SLC25A20

4. C160CPT2 CoA + L-Palmitoylcarnitine --> Palmitoyl-CoA + L-Carnitine (C160CPT2), EC 2.3.1.21
   CoA + L-Palmitoylcarnitine <=> Palmitoyl-CoA + L-Carnitine  (mitochondrion)
   Genes: CPT2

5. PPA Pyrophosphate+H2O-->2Orthophosphate (PPA), EC 3.6.1.1
   H2O + Diphosphate => H + 2 Orthophosphate  (cytosol)
   Genes: PPA1

6. PPAm Pyrophosphate+H2O-->2Orthophosphate (PPAm), EC 3.6.1.1
   H2O + Diphosphate <=> H + 2 Orthophosphate  (mitochondrion)
   Genes: PPA2